folate transformations II in an organism or community that the file does not name
Subsystem of Leptolyngbya_sp.O-77 (paromita98/RECONSTRUCTION-OF-GENOME-SCALE-METABOLIC-MODEL), a genome-scale metabolic model of an organism or community that the file does not name. It holds 11 reactions and 3 genes.

1. 5,10-methylenetetrahydrofolate:NADP+ oxidoreductase (rxn00907_c0), EC 1.5.1.5
   NADP + 5-10-Methylenetetrahydrofolate <=> NADPH + 5-10-Methenyltetrahydrofolate  (cytosol)
   Genes: NZ_AP017367_1_1611713_1612558

2. 5,10-Methenyltetrahydrofolate 5-hydrolase(decyclizing) (rxn01211_c0), EC 3.5.4.9
   H2O + 5-10-Methenyltetrahydrofolate <=> H+ + 10-Formyltetrahydrofolate  (cytosol)
   Genes: NZ_AP017367_1_1611713_1612558

3. 5-methyltetrahydropteroyltri-L-glutamate:L-selenohomocysteine Se-methyltransferase (rxn16206_c0), EC 2.1.1.14
   5-Methyltetrahydropteroyltri-L-glutamate + Selenohomocysteine <=> Tetrahydropteroyltri-L-glutamate + Selenomethionine  (cytosol)

4. 5,6,7,8-Tetrahydrofolate:NAD+ oxidoreductase (rxn00684_c0), EC 1.5.1.3, 1.5.1.4
   NAD + Tetrahydrofolate <=> H+ + NADH + Dihydrofolate  (cytosol)
   Genes: NZ_AP017367_1_1854029_1852440

5. 5,6,7,8-Tetrahydrofolate:NADP+ oxidoreductase (rxn00686_c0), EC 1.5.1.3, 1.5.1.4
   NADP + Tetrahydrofolate <=> H+ + NADPH + Dihydrofolate  (cytosol)
   Genes: NZ_AP017367_1_1854029_1852440

6. Dihydrofolate:NAD+ oxidoreductase (rxn01601_c0), EC 1.5.1.3, 1.5.1.4
   NAD + Dihydrofolate <=> H+ + NADH + Folate  (cytosol)
   Genes: NZ_AP017367_1_1854029_1852440

7. Dihydrofolate:NADP+ oxidoreductase (rxn01602_c0), EC 1.5.1.3, 1.5.1.4
   H+ + NADPH + Folate => NADP + Dihydrofolate  (cytosol)
   Genes: NZ_AP017367_1_1854029_1852440

8. 5,6,7,8-tetrahydrofolate:NADP+ oxidoreductase (rxn12649_c0), EC 1.5.1.3, 1.5.1.4
   2 H+ + 2 NADPH + Folate => 2 NADP + Tetrahydrofolate  (cytosol)
   Genes: NZ_AP017367_1_1854029_1852440

9. 5,10-Methylenetetrahydrofolate:glycine hydroxymethyltransferase (rxn00692_c0), EC 2.1.2.1
   H2O + Glycine + 5-10-Methylenetetrahydrofolate <=> L-Serine + Tetrahydrofolate  (cytosol)
   Genes: NZ_AP017367_1_1341580_1342857

10. 5,10-methylenetetrahydromethanopterin:glycine hydroxymethyltransferase (rxn15964_c0), EC 2.1.2.1
   L-Serine + H4MPT => H2O + Glycine + 5,10-Methylenetetrahydromethanopterin  (cytosol)
   Genes: NZ_AP017367_1_1341580_1342857 Closed in the default model.

11. 5,6,7,8-Tetrahydrofolate:NAD+ oxidoreductase (rxn14120_c0), EC 1.5.1.3, 1.5.1.4
   2 H+ + 2 NADH + Folate => 2 NAD + Tetrahydrofolate  (cytosol)
   Genes: NZ_AP017367_1_1854029_1852440